O-Antigen repeat unit biosynthesis - Chryseobacterium sp. D764
KEGG pathway chrd00542
Organism: Chryseobacterium sp. D764 (Prokaryotes > Bacteria > Bacteroidota > Chryseobacterium)
Projected from a reference pathway through KEGG orthologs, so not all of it need apply to this organism.
Only part of this genome's gene assignments is listed here.
Class: Metabolism > Glycan biosynthesis and metabolism

Genes
* KYG33_12950: undecaprenyl/decaprenyl-phosphate alpha-N-acetylglucosaminyl 1-phosphate transferase [K02851; EC 2.7.8.33, 2.7.8.35]
